AGORA2 Escherichia coli MP021017 4: genome-scale metabolic model of Escherichia coli MP021017 4 (version 2.01)
AGORA2 reconstructs the metabolism of human-associated microbes: drafts from KBase/ModelSEED refined with the DEMETER pipeline (Heinken et al. 2023, PMID 36658342).

The model has 3601 reactions, 3119 metabolites and 1387 genes. Metabolites by compartment: cytosol 1997, extracellular space 561, periplasm 561.

Subsystems (reactions, genes):
- Transport, periplasmatic: 1151, 0
- Exchange/demand reaction: 581, 113
- Glycerophospholipid metabolism: 208, 67
- Drug metabolism: 185, 4
- Fatty acid synthesis: 133, 15
- Nucleotide interconversion: 86, 75
- Arginine and proline metabolism: 44, 67
- Cell wall biosynthesis: 39, 38
- Reactions with no subsystem: 39, 19
- Glycolysis/gluconeogenesis: 38, 64
- Xenobiotics metabolism: 35, 38
- Valine, leucine, and isoleucine metabolism: 34, 39
- Phenylalanine metabolism: 34, 41
- Pyruvate metabolism: 33, 64
- Pentose and glucuronate interconversions: 30, 50
- Pentose phosphate pathway: 30, 42
- Lipopolysaccharide biosynthesis: 30, 29
- Methionine and cysteine metabolism: 29, 37
- Folate metabolism: 29, 32
- Ubiquinone and other terpenoid-quinone biosynthesis: 28, 18
- Fructose and mannose metabolism: 28, 56
- Starch and sucrose metabolism: 27, 30
- Citric acid cycle: 26, 43
- Flavonoid, isoflavonoid, and polyphenol metabolism: 23, 21
- Pyrimidine synthesis: 23, 22
- NAD metabolism: 22, 28
- Fatty acid oxidation: 21, 21
- Vitamin B12 metabolism: 21, 14
- Glycine, serine, alanine, and threonine metabolism: 21, 39
- Lysine metabolism: 20, 24
- Terpenoid backbone biosynthesis: 20, 17
- Biotin metabolism: 19, 12
- Glyoxylate and dicarboxylate metabolism: 18, 39
- Tyrosine metabolism: 18, 30
- Tryptophan metabolism: 18, 28
- Peptide metabolism: 18, 9
- Pyrimidine catabolism: 17, 19
- Propanoate metabolism: 17, 34
- Purine catabolism: 17, 23
- Aminosugar metabolism: 17, 30
- Vitamin B2 metabolism: 16, 20
- Histidine metabolism: 16, 18
- Vitamin B6 metabolism: 15, 19
- Miscellaneous: 15, 28
- Thiamine metabolism: 15, 21
- CoA synthesis: 13, 11
- Glutamate metabolism: 13, 24
- Sulfur metabolism: 13, 20
- Purine synthesis: 13, 14
- Sphingolipid metabolism: 13, 8
- Alanine and aspartate metabolism: 12, 19
- Glutathione metabolism: 11, 22
- Galactose metabolism: 11, 18
- Butanoate metabolism: 10, 11
- Heme synthesis: 9, 10
- Inositol phosphate metabolism: 9, 7
- Plant polysaccharide degradation: 8, 9
- Beta-alanine metabolism: 8, 18
- Urea cycle: 8, 20
- Ascorbate and aldarate metabolism: 7, 14
- N-glycan degradation: 7, 6
- Nitrogen metabolism: 7, 6
- Aminobenzoate degradation: 6, 7
- Bile acid metabolism: 6, 2
- Nucleotide sugar metabolism: 6, 16
- Others: 6, 8
- Vitamin A metabolism: 6, 11
- Methane metabolism: 5, 6
- O-glycan degradation: 5, 2
- Unassigned: 5, 8
- Nucleotide salvage pathway: 4, 6
- Phenylpropanoid biosynthesis: 4, 2
- Cholesterol metabolism: 4, 3
- Squalene and cholesterol synthesis: 4, 8
- Geraniol degradation: 4, 9
- Fluorobenzoate degradation: 3, 1
- Benzoate degradation: 3, 2
- Tetrahydrobiopterin metabolism: 3, 2
- Primary amine metabolism: 3, 4
- Fatty acid biosynthesis: 3, 2
- ROS detoxification: 3, 9
- Zeatin biosynthesis: 2, 2
- Toluene degradation: 2, 3
- Atrazine degradation: 2, 2
- Steroid metabolism: 2, 4
- Biosynthesis of siderophore group nonribosomal peptides: 2, 2
- Diterpenoid biosynthesis: 2, 1
- tRNA Charging: 2, 3
- Bile acid synthesis: 2, 9
- Taurine and hypotaurine metabolism: 2, 8
- Histone phosphorylation: 2, 5
- Limonene and pinene degradation: 2, 3
- Naphthalene degradation: 2, 4
- CoA catabolism: 2, 3
- Carbon fixation pathways in prokaryotes: 1, 4
- Glycine, serine and threonine metabolism: 1, 1
- Ether lipid metabolism: 1, 1
- Transport, extracellular: 1, 0
- C5-branched dibasic acid metabolism: 1, 2
- Nicotine degradation: 1, 1
- Heparan sulfate degradation: 1, 1
- Glycosphingolipid metabolism: 1, 1
- Arachidonic acid metabolism: 1, 2
- D-Arginine and D-ornithine metabolism: 1, 2
- Cyanoamino acid metabolism: 1, 5
- Oxidative phosphorylation: 1, 3
- Lipoate metabolism: 1, 2
- Carbon fixation in photosynthetic organisms: 1, 1
- Isoquinoline alkaloid biosynthesis: 1, 1
- Selenoamino acid metabolism: 1, 3